Pyruvate metabolism in Sulfolobus acidocaldarius N8
Subsystem of Path2Models BMID000000142097, a genome-scale metabolic model of Sulfolobus acidocaldarius N8. It holds 26 reactions and 43 genes.
The model assigns no subsystems; reactions are grouped by the KEGG pathway of their KEGG reaction, so a group may be only a fragment of its pathway. Arrows are two-way because the pipeline did not curate directions.

- CoA + acetoacetyl-CoA(4-) <-> 2 acetyl-CoA(4-) in the intracellular. Acetyl-CoA:acetyl-CoA C-acetyltransferase (EC 2.3.1.16, 2.3.1.9), encoded by SACN8_RS04600 or SACN8_RS05310 or SACN8_RS05345 or SACN8_RS10465 or SACN8_RS10575 or SACN8_RS10580 or SACN8_RS10855.
- H(+) + CO(2) + reduced ferredoxin + acetyl-CoA(4-) <-> CoA + oxidized ferredoxin + pyruvate in the intracellular. pyruvate:ferredoxin 2-oxidoreductase (CoA-acetylating) (EC 1.2.7.-, 1.2.7.1), encoded by SACN8_RS05190 or SACN8_RS10665 or SACN8_RS10670 or SACN8_RS10675 or porB or SACN8_RS00645 or SACN8_RS01655.
- pyruvate + ATP <-> H(+) + ADP + phosphoenolpyruvate in the intracellular. ATP:pyruvate 2-O-phosphotransferase (EC 2.7.1.40), encoded by pyk or ndk or ppsA.
- H(+) + oxaloacetate + GTP <-> CO(2) + GDP(2-) + phosphoenolpyruvate in the intracellular. GTP:oxaloacetate carboxy-lyase (adding GTP;phosphoenolpyruvate-forming) (EC 4.1.1.32), encoded by SACN8_RS05240 or ppcA.
- H(+) + CO(2) + phosphoenolpyruvate + IDP <-> ITP(3-) + oxaloacetate in the intracellular. ITP:oxaloacetate carboxy-lyase (adding ITP; phosphoenolpyruvate-forming) (EC 4.1.1.32, 4.1.1.49), encoded by SACN8_RS05240 or ppcA.
- H(+) + NADH(2-) + oxaloacetate <-> NAD(+) + (S)-malate in the intracellular. (S)-malate:NAD+ oxidoreductase (EC 1.1.1.299, 1.1.1.37, 1.1.1.38), encoded by SACN8_RS01200.
- H2O + fumarate(2-) <-> (S)-malate in the intracellular. (S)-malate hydro-lyase (fumarate-forming) (EC 4.2.1.2), encoded by SACN8_RS00580.
- NAD(+) + (S)-malate <-> NADH(2-) + CO(2) + pyruvate in the intracellular. (S)-malate:NAD+ oxidoreductase (decarboxylating) (EC 1.1.1.38, 1.1.1.39, 1.1.1.40, 4.1.1.3), encoded by SACN8_RS10205.
- H(+) + oxaloacetate + phosphate <-> CO(2) + H2O + phosphoenolpyruvate in the intracellular. phosphate:oxaloacetate carboxy-lyase (adding phosphate;phosphoenolpyruvate-forming) (EC 4.1.1.31), encoded by ppcA or SACN8_RS05240.
- H2O + pyruvate + Ubiquinone <-> CO(2) + acetate + Ubiquinol in the intracellular. pyruvate:ubiquinone oxidoreductase (EC 1.2.5.1), encoded by SACN8_RS09335.
- H(+) + acetate + ATP <-> diphosphate(3-) + acetyl AMP in the intracellular. ATP:acetate adenylyltransferase (EC 6.2.1.1), encoded by SACN8_RS00115 or acs or SACN8_RS05475 or SACN8_RS10590 or SACN8_RS10905.
- H(+) + AMP + acetyl-CoA(4-) <-> CoA + acetyl AMP in the intracellular. acetyl adenylate:CoA acetyltransferase (EC 6.2.1.1), encoded by SACN8_RS00115 or acs or SACN8_RS05475 or SACN8_RS10590 or SACN8_RS10905.
- H2O + acetyl phosphate(2-) <-> H(+) + acetate + phosphate in the intracellular. Acetyl phosphate phosphohydrolase (EC 3.6.1.7), encoded by SACN8_RS06795.
- CoA + acetate + ATP <-> acetyl-CoA(4-) + ADP + phosphate in the intracellular. Acetate:CoA ligase (ADP-forming) (EC 6.2.1.13), encoded by SACN8_RS00115 or acs or SACN8_RS05475 or SACN8_RS10590 or SACN8_RS10905.
- H2O + acetyl-CoA(4-) + 3-methyl-2-oxobutanoate <-> H(+) + CoA + (2S)-2-isopropylmalate(2-) in the intracellular. acetyl-CoA:3-methyl-2-oxobutanoate C-acetyltransferase (thioester-hydrolysing, carboxymethyl-forming) (EC 2.3.3.13, 4.1.3.12), encoded by SACN8_RS04490 or lysS or cimA.
- H2O + acetyl-CoA(4-) + glyoxylate <-> H(+) + CoA + (S)-malate in the intracellular. acetyl-CoA:glyoxylate C-acetyltransferase (thioester-hydrolysing, carboxymethyl-forming) (EC 2.3.3.9, 4.1.3.2), encoded by SACN8_RS10370.
- H(+) + oxaloacetate + NADPH <-> NADP(+) + (S)-malate in the intracellular. (S)-malate:NADP+ oxidoreductase (EC 1.1.1.299, 1.1.1.82), encoded by SACN8_RS01200.
- CoA + pyruvate <-> acetyl-CoA(4-) + formate in the intracellular. Acetyl-CoA:formate C-acetyltransferase (EC 1.97.1.4, 2.3.1.54), encoded by SACN8_RS00645 or SACN8_RS01655 or SACN8_RS05190 or SACN8_RS10665 or SACN8_RS10670 or SACN8_RS10675 or porB.
- dihydrolipoylprotein + acetyl-CoA(4-) <-> CoA + [Dihydrolipoyllysine-residue acetyltransferase] S-acetyldihydrolipoyllysine in the intracellular. acetyl-CoA:enzyme N6-(dihydrolipoyl)lysine S-acetyltransferase (EC 2.3.1.12), encoded by SACN8_RS00645 or SACN8_RS01655 or SACN8_RS05190 or SACN8_RS10665 or SACN8_RS10670 or SACN8_RS10675 or porB.
- H(+) + [Dihydrolipoyllysine-residue acetyltransferase] S-acetyldihydrolipoyllysine + Thiamine diphosphate <-> 2-Hydroxyethyl-ThPP + Enzyme N6-(lipoyl)lysine in the intracellular. R03270 (EC 1.2.4.1), encoded by SACN8_RS00645 or SACN8_RS01655 or SACN8_RS05190 or SACN8_RS10665 or SACN8_RS10670 or SACN8_RS10675 or porB.
- H(+) + H(+) + pyruvate + Thiamine diphosphate <-> CO(2) + 2-Hydroxyethyl-ThPP in the intracellular. pyruvate:thiamin diphosphate acetaldehydetransferase (decarboxylating) (EC 1.2.4.1, 2.2.1.6, 4.1.1.1), encoded by SACN8_RS05420 or SACN8_RS07440 or SACN8_RS10820 or SACN8_RS00645 or SACN8_RS01655 or SACN8_RS05190 or SACN8_RS10665 or SACN8_RS10670 or SACN8_RS10675 or porB.
- CO(2) + ADP + phosphoenolpyruvate <-> ATP + oxaloacetate in the intracellular. ATP:oxaloacetate carboxy-lyase (transphosphorylating;phosphoenolpyruvate-forming) (EC 4.1.1.49), encoded by ppcA or SACN8_RS05240.
- H(+) + NADH(2-) + Enzyme N6-(lipoyl)lysine <-> dihydrolipoylprotein + NAD(+) in the intracellular. enzyme N6-(dihydrolipoyl)lysine:NAD+ oxidoreductase (EC 1.8.1.4), encoded by SACN8_RS00645 or SACN8_RS01655 or SACN8_RS01005 or SACN8_RS01010 or SACN8_RS10945 or SACN8_RS10950 or SACN8_RS05190 or SACN8_RS10665 or SACN8_RS10670 or SACN8_RS10675 or porB.
- H2O + pyruvate + ATP <-> 2 H(+) + AMP + phosphoenolpyruvate + phosphate in the intracellular. ATP:pyruvate,water phosphotransferase (EC 2.7.9.2), encoded by ppsA or pyk.
- pyruvate + ribonucleoside triphosphate <-> ribonucleoside diphosphate + phosphoenolpyruvate in the intracellular. NTP:pyruvate O2-phosphotransferase (EC 2.7.1.40), encoded by pyk or ppsA.
- succinate(2-) + Ubiquinone <-> Ubiquinol + fumarate(2-) in the intracellular. Succinate:ubiquinone oxidoreductase (EC 1.3.5.1), encoded by SACN8_RS11605 or SACN8_RS11610 or SACN8_RS04690.